One subsystem of Gut microbiome atlas model msp_0308, a genome-scale metabolic model of [Clostridium] saccharolyticum 2 (metagenomic species pangenome msp_0308): 14 reactions.
The model file names no subsystems; reactions are grouped by the subsystem or pathway that their identifiers have in BiGG, VMH, KEGG or MetaCyc, so a group may be only a fragment of its pathway.

reaction | equation | compartment | EC | gene rule | PMID
butyraldehyde:NAD+ oxidoreductase (CoA-acetylating) | NAD + CoA + Butanal -> NADH + H+ + Butyryl-CoA | cytosol | 1.2.1.10, 1.2.1.57 | - | -
Butanoyl-CoA:orthophosphate butanoyltransferase | Phosphate + H+ + Butyryl-CoA <-> CoA + Butanoylphosphate | cytosol | 2.3.1.19 | - | -
ATP:butyrate 1-phosphotransferase | ADP + Butanoylphosphate -> ATP + H+ + Butyrate | cytosol | 2.7.2.7 | - | -
4-Hydroxybutanoate:NAD+ oxidoreductase | NADH + H+ + 4-Oxobutanoate -> NAD + 4-Hydroxybutanoate | cytosol | 1.1.1.61 | - | -
acetyl-CoA: 4-hydroxybutanoate CoA transferase | Acetyl-CoA + 4-Hydroxybutanoate <-> Acetate + 4-Hydroxybutyryl-CoA | cytosol | 2.8.3.- | - | -
(E)-Glutaconate CoA-transferase | Acetyl-CoA + 2-Hydroxyglutarate <-> Acetate + 2-Hydroxyglutaryl-CoA | cytosol | 2.8.3.12 | - | -
4-hydroxybutyryl-CoA dehydratase | 4-Hydroxybutyryl-CoA <-> H2O + 3-Butenoyl-CoA | cytosol | 4.2.1.120 | - | -
Vinylacetyl-CoA delta3-delta2-isomerase | 3-Butenoyl-CoA <-> Crotonyl-CoA | cytosol | 5.3.3.3 | - | -
Acetoin:NAD+ oxidoreductase | NADH + H+ + DTYL -> NAD + ACTN | cytosol | 1.1.1.5, 1.1.1.4 | - | -
(S,S)-Butane-2,3-diol:NAD+ oxidoreductase | NADH + H+ + ACTN -> NAD + (S,S)-2,3-Butanediol | cytosol | 1.1.1.76 | - | -
(R,R)-Butane-2,3-diol:NAD+ oxidoreductase | NAD + BDOH <-> NADH + H+ + ACTN | cytosol | 1.1.1.4 | - | -
rxn02527 | NADH + H+ + Butanal -> NAD + n-Butanol | cytosol | 1.1.1.- | - | -
rxn02528 | NADPH + H+ + Butanal <-> NADP + n-Butanol | cytosol | 1.1.1.- | - | -
3-Butyn-1-al:NAD+ oxidoreductase | H2O + NAD + 3-Butyn-1-al -> NADH + 2 H+ + 3-Butynoate | cytosol | 1.2.1.3 | - | -

Subsystem: Butanoate metabolism